Path2Models BMID000000140879: Valine, leucine and isoleucine degradation
Organism: Wigglesworthia glossinidia brevipalpis
4 reactions and 5 genes.
The model assigns no subsystems; reactions are grouped by the KEGG pathway of their KEGG reaction, so a group may be only a fragment of its pathway. Arrows are two-way because the pipeline did not curate directions.

- 2 H(+) + (S)-3-methyl-2-oxovalerate + Thiamine diphosphate ⇌ CO(2) + 2-Methyl-1-hydroxybutyl-TPP in the intracellular. R07603 (EC 1.2.4.4), encoded by WGLp321.
- H(+) + [Dihydrolipoyllysine-residue (2-methylpropanoyl)transferase] S-(2-methylbutanoyl)dihydrolipoyllysine + Thiamine diphosphate ⇌ 2-Methyl-1-hydroxybutyl-TPP + Enzyme N6-(lipoyl)lysine in the intracellular. R07604 (EC 1.2.4.4), encoded by WGLp321.
- H(+) + NADH(2-) + Enzyme N6-(lipoyl)lysine ⇌ dihydrolipoylprotein + NAD(+) in the intracellular. enzyme N6-(dihydrolipoyl)lysine:NAD+ oxidoreductase (EC 1.8.1.4), encoded by WGLp321 or WGLp418 or WGLp419 or WGLp322 or WGLp323.
- dihydrolipoylprotein + 2-methylbutanoyl-CoA ⇌ CoA + [Dihydrolipoyllysine-residue (2-methylpropanoyl)transferase] S-(2-methylbutanoyl)dihydrolipoyllysine in the intracellular. (S)-2-methylbutanoyl-CoA:enzyme N6-(dihydrolipoyl)lysine S-(2-methylbutanoyl)transferase (EC 2.3.1.168), encoded by WGLp321.

Genes: WGLp321, WGLp418, WGLp419, WGLp322, WGLp323